Degradation of aromatic compounds - Geobacillus sp. LC300
KEGG pathway gel01220
Organism: Geobacillus sp. LC300 (Prokaryotes > Bacteria > Bacilli > Geobacillus)
Derived from the reference map by orthology, which does not show that the pathway is active here.
Only part of this genome's gene assignments is listed here.
Class: Pathway map

Reactions:
* 2-Hydroxymuconate <=> gamma-Oxalocrotonate (R03966, EC 5.3.2.6). Catalysed by 4-oxalocrotonate tautomerase: IB49_09600.
* 2-Hydroxy-5-methyl-cis,cis-muconate <=> 2-Oxo-5-methyl-cis-muconate (R05389, EC 5.3.2.6). Catalysed by 4-oxalocrotonate tautomerase: IB49_09600.
* 1-Hydroxymethylnaphthalene => 1-Naphthaldehyde. 1-Hydroxymethylnaphthalene + NAD+ <=> 1-Naphthaldehyde + NADH + H+ (R06917, EC 1.1.1.1). Catalysed by alcohol dehydrogenase, propanol-preferring: IB49_13935.
* (2-Naphthyl)methanol => 2-Naphthaldehyde. (2-Naphthyl)methanol + NAD+ <=> 2-Naphthaldehyde + NADH + H+ (R06927, EC 1.1.1.1). Catalysed by alcohol dehydrogenase, propanol-preferring: IB49_13935.
